One subsystem of EMBL GEMs Acinetobacter pittii PHEA 2, a genome-scale metabolic model of Acinetobacter pittii PHEA 2: 204 reactions and 110 genes (part 2 of 2).
The model file names no subsystems; reactions are grouped by the subsystem or pathway that their identifiers have in BiGG, VMH, KEGG or MetaCyc, so a group may be only a fragment of its pathway.

110. Lactose transport via proton aniport (periplasm)
   Lactose [cytosol] + H+ [periplasm] → H+ [cytosol] + Lactose [periplasm]
   Genes: YP_004997351.1

111. L-leucine reversible transport via proton symport (periplasm)
   H+ [periplasm] + L-Leucine [periplasm] ⇌ H+ [cytosol] + L-Leucine [cytosol]
   Genes: YP_004995689.1

112. L-lactate reversible transport via proton symport (periplasm)
   H+ [periplasm] + L-Lactate [periplasm] ⇌ H+ [cytosol] + L-Lactate [cytosol]
   Genes: YP_004997259.1

113. D-Malate transport via proton symport (2 H) (periplasm)
   2 H+ [periplasm] + D-Malate [periplasm] → 2 H+ [cytosol] + D-Malate [cytosol]
   Genes: YP_004996040.1

114. Malate transport via proton symport (2 H) (periplasm)
   2 H+ [periplasm] + L-Malate [periplasm] → 2 H+ [cytosol] + L-Malate [cytosol]
   Genes: YP_004996040.1

115. Maltose transport via ABC system (periplasm), EC 3.6.3.19
   ATP [cytosol] + H2O [cytosol] + Maltose [periplasm] → ADP [cytosol] + H+ [cytosol] + Maltose [cytosol] + Phosphate [cytosol]

116. Maltohexaose transport via ABC system (periplasm)
   ATP [cytosol] + H2O [cytosol] + Maltohexaose [periplasm] → ADP [cytosol] + H+ [cytosol] + Maltohexaose [cytosol] + Phosphate [cytosol]

117. Melibiose transport in via antiport (periplasm)
   Melibiose [cytosol] + H+ [periplasm] → H+ [cytosol] + Melibiose [periplasm]
   Genes: YP_004997351.1

118. Methanol reversible transport via diffusion (periplasm)
   Methanol [periplasm] ⇌ Methanol [cytosol]
   Genes: none (spontaneous)

119. L-methionine transport via ABC system (periplasm)
   ATP [cytosol] + H2O [cytosol] + L-Methionine [periplasm] → ADP [cytosol] + H+ [cytosol] + L-Methionine [cytosol] + Phosphate [cytosol]
   Genes: (YP_004995133.1 and YP_004995946.1) or (YP_004995133.1 and YP_004995136.1 and YP_004995946.1)

120. S-methylmethionine permease (periplasm)
   H+ [periplasm] + S-Methyl-L-methionine [periplasm] → H+ [cytosol] + S-Methyl-L-methionine [cytosol]
   Genes: YP_004996942.1

121. Methanesulfonate transport via ABC system (periplasm)
   ATP [cytosol] + H2O [cytosol] + Methanesulfonate [periplasm] → ADP [cytosol] + H+ [cytosol] + Methanesulfonate [cytosol] + Phosphate [cytosol]
   Genes: (YP_004995093.1 and YP_004995094.1 and YP_004995095.1) or (YP_004995905.1 and YP_004997211.1 and YP_004997212.1) or (YP_004997211.1 and YP_004997212.1 and YP_004997214.1) or (YP_004997211.1 and YP_004997212.1 and YP_004997215.1)

122. Nicotinic acid uptake (periplasm)
   Nicotinate [periplasm] → Nicotinate [cytosol]

123. Ammonium transport out via K+ antiport (periplasm)
   Potassium [cytosol] + Ammonium [periplasm] → Ammonium [cytosol] + Potassium [periplasm]
   Genes: YP_004996467.1

124. NMN permease (periplasm)
   NMN [periplasm] → NMN [cytosol]
   Genes: YP_004994488.1

125. Nitrate transport in via proton symport (periplasm)
   H+ [periplasm] + Nitrate [periplasm] → H+ [cytosol] + Nitrate [cytosol]
   Genes: YP_004994510.1

126. Oxaloacetate transport via proton symport 2 H  periplasm
   2 H+ [periplasm] + Oxaloacetate [periplasm] → 2 H+ [cytosol] + Oxaloacetate [cytosol]
   Genes: YP_004996040.1 or YP_004996886.1

127. Orotate transport via proton symport (2 H) (periplasm)
   2 H+ [periplasm] + Orotate [periplasm] → 2 H+ [cytosol] + Orotate [cytosol]
   Genes: YP_004996040.1

128. Oxalate:Formate antiporter (periplasm)
   Formate [cytosol] + Oxalate [periplasm] ⇌ Oxalate [cytosol] + Formate [periplasm]

129. Phosphatidate transport via ABC system (n-C12:0, periplasm)
   ATP [cytosol] + H2O [cytosol] + 1,2-didodecanoyl-sn-glycerol 3-phosphate [cytosol] → ADP [cytosol] + H+ [cytosol] + Phosphate [cytosol] + 1,2-didodecanoyl-sn-glycerol 3-phosphate [periplasm]
   Genes: YP_004995430.1

130. Phosphatidate transport via ABC system (n-C14:0, periplasm)
   ATP [cytosol] + H2O [cytosol] + 1,2-ditetradecanoyl-sn-glycerol 3-phosphate [cytosol] → ADP [cytosol] + H+ [cytosol] + Phosphate [cytosol] + 1,2-ditetradecanoyl-sn-glycerol 3-phosphate [periplasm]
   Genes: YP_004995430.1

131. Phosphatidate transport via ABC system (n-C14:1, periplasm)
   ATP [cytosol] + H2O [cytosol] + 1,2-ditetradec-7-enoyl-sn-glycerol 3-phosphate [cytosol] → ADP [cytosol] + H+ [cytosol] + Phosphate [cytosol] + 1,2-ditetradec-7-enoyl-sn-glycerol 3-phosphate [periplasm]
   Genes: YP_004995430.1

132. Phosphatidate transport via ABC system (n-C16:0, periplasm)
   ATP [cytosol] + H2O [cytosol] + 1,2-dihexadecanoyl-sn-glycerol 3-phosphate [cytosol] → ADP [cytosol] + H+ [cytosol] + Phosphate [cytosol] + 1,2-dihexadecanoyl-sn-glycerol 3-phosphate [periplasm]
   Genes: YP_004995430.1

133. Phosphatidate transport via ABC system (n-C16:1, periplasm)
   ATP [cytosol] + H2O [cytosol] + 1,2-dihexadec-9-enoyl-sn-glycerol 3-phosphate [cytosol] → ADP [cytosol] + H+ [cytosol] + Phosphate [cytosol] + 1,2-dihexadec-9-enoyl-sn-glycerol 3-phosphate [periplasm]
   Genes: YP_004995430.1

134. Phosphatidate transport via ABC system (n-C18:0, periplasm)
   ATP [cytosol] + H2O [cytosol] + 1,2-dioctadecanoyl-sn-glycerol 3-phosphate [cytosol] → ADP [cytosol] + H+ [cytosol] + Phosphate [cytosol] + 1,2-dioctadecanoyl-sn-glycerol 3-phosphate [periplasm]
   Genes: YP_004995430.1

135. Phosphatidate transport via ABC system (n-C18:1, periplasm)
   ATP [cytosol] + H2O [cytosol] + 1,2-dioctadec-11-enoyl-sn-glycerol 3-phosphate [cytosol] → ADP [cytosol] + H+ [cytosol] + Phosphate [cytosol] + 1,2-dioctadec-11-enoyl-sn-glycerol 3-phosphate [periplasm]
   Genes: YP_004995430.1

136. Phenylacetic acid transport via sodium symport MSF
   Sodium [periplasm] + Phenylacetic acid [periplasm] ⇌ Sodium [cytosol] + Phenylacetic acid [cytosol]
   Genes: YP_004997034.1

137. Phosphatidylethanolamine transport via ABC system (n-C12:0, periplasm)
   ATP [cytosol] + H2O [cytosol] + Phosphatidylethanolamine (didodecanoyl, n-C12:0) [cytosol] → ADP [cytosol] + H+ [cytosol] + Phosphate [cytosol] + Phosphatidylethanolamine (didodecanoyl, n-C12:0) [periplasm]
   Genes: YP_004995213.1 or YP_004995430.1

138. Phosphatidylethanolamine transport via ABC system (n-C14:0, periplasm)
   ATP [cytosol] + H2O [cytosol] + Phosphatidylethanolamine (ditetradecanoyl, n-C14:0) [cytosol] → ADP [cytosol] + H+ [cytosol] + Phosphate [cytosol] + Phosphatidylethanolamine (ditetradecanoyl, n-C14:0) [periplasm]
   Genes: YP_004995430.1

139. Phosphatidylethanolamine transport via ABC system (n-C14:1, periplasm)
   ATP [cytosol] + H2O [cytosol] + Phosphatidylethanolamine (ditetradec-7-enoyl, n-C14:1) [cytosol] → ADP [cytosol] + H+ [cytosol] + Phosphate [cytosol] + Phosphatidylethanolamine (ditetradec-7-enoyl, n-C14:1) [periplasm]
   Genes: YP_004995430.1

140. Phosphatidylethanolamine transport via ABC system (n-C16:0, periplasm)
   ATP [cytosol] + H2O [cytosol] + Phosphatidylethanolamine (dihexadecanoyl, n-C16:0) [cytosol] → ADP [cytosol] + H+ [cytosol] + Phosphate [cytosol] + Phosphatidylethanolamine (dihexadecanoyl, n-C16:0) [periplasm]
   Genes: YP_004995213.1 or YP_004995430.1

141. Phosphatidylethanolamine transport via ABC system (n-C16:1, periplasm)
   ATP [cytosol] + H2O [cytosol] + Phosphatidylethanolamine (dihexadec-9enoyl, n-C16:1) [cytosol] → ADP [cytosol] + H+ [cytosol] + Phosphate [cytosol] + Phosphatidylethanolamine (dihexadec-9enoyl, n-C16:1) [periplasm]
   Genes: YP_004995213.1 or YP_004995430.1

142. Phosphatidylethanolamine transport via ABC system (n-C18:0, periplasm)
   ATP [cytosol] + H2O [cytosol] + Phosphatidylethanolamine (dioctadecanoyl, n-C18:0) [cytosol] → ADP [cytosol] + H+ [cytosol] + Phosphate [cytosol] + Phosphatidylethanolamine (dioctadecanoyl, n-C18:0) [periplasm]
   Genes: YP_004995213.1 or YP_004995430.1

143. Phosphatidylethanolamine transport via ABC system (n-C18:1, periplasm)
   ATP [cytosol] + H2O [cytosol] + Phosphatidylethanolamine (dioctadec-11-enoyl, n-C18:1) [cytosol] → ADP [cytosol] + H+ [cytosol] + Phosphate [cytosol] + Phosphatidylethanolamine (dioctadec-11-enoyl, n-C18:1) [periplasm]
   Genes: YP_004995213.1 or YP_004995430.1

144. Phosphatidylglycerol transport via ABC system (n-C12:0, periplasm)
   ATP [cytosol] + H2O [cytosol] + Phosphatidylglycerol (didodecanoyl, n-C12:0) [cytosol] → ADP [cytosol] + H+ [cytosol] + Phosphate [cytosol] + Phosphatidylglycerol (didodecanoyl, n-C12:0) [periplasm]
   Genes: YP_004995430.1

145. Phosphatidylglycerol transport via ABC system (n-C14:0, periplasm)
   ATP [cytosol] + H2O [cytosol] + Phosphatidylglycerol (ditetradecanoyl, n-C14:0) [cytosol] → ADP [cytosol] + H+ [cytosol] + Phosphate [cytosol] + Phosphatidylglycerol (ditetradecanoyl, n-C14:0) [periplasm]
   Genes: YP_004995430.1

146. Phosphatidylglycerol transport via ABC system (n-C14:1, periplasm)
   ATP [cytosol] + H2O [cytosol] + Phosphatidylglycerol (ditetradec-7-enoyl, n-C14:1) [cytosol] → ADP [cytosol] + H+ [cytosol] + Phosphate [cytosol] + Phosphatidylglycerol (ditetradec-7-enoyl, n-C14:1) [periplasm]
   Genes: YP_004995430.1

147. Phosphatidylglycerol transport via ABC system (n-C16:0, periplasm)
   ATP [cytosol] + H2O [cytosol] + Phosphatidylglycerol (dihexadecanoyl, n-C16:0) [cytosol] → ADP [cytosol] + H+ [cytosol] + Phosphate [cytosol] + Phosphatidylglycerol (dihexadecanoyl, n-C16:0) [periplasm]
   Genes: YP_004995430.1

148. Phosphatidylglycerol transport via ABC system (n-C16:1, periplasm)
   ATP [cytosol] + H2O [cytosol] + Phosphatidylglycerol (dihexadec-9-enoyl, n-C16:1) [cytosol] → ADP [cytosol] + H+ [cytosol] + Phosphate [cytosol] + Phosphatidylglycerol (dihexadec-9-enoyl, n-C16:1) [periplasm]
   Genes: YP_004995430.1

149. Phosphatidylglycerol transport via ABC system (n-C18:0, periplasm)
   ATP [cytosol] + H2O [cytosol] + Phosphatidylglycerol (dioctadecanoyl, n-C18:0) [cytosol] → ADP [cytosol] + H+ [cytosol] + Phosphate [cytosol] + Phosphatidylglycerol (dioctadecanoyl, n-C18:0) [periplasm]
   Genes: YP_004995430.1

150. Phosphatidylglycerol transport via ABC system (n-C18:1, periplasm)
   ATP [cytosol] + H2O [cytosol] + Phosphatidylglycerol (dioctadec-11-enoyl, n-C18:1) [cytosol] → ADP [cytosol] + H+ [cytosol] + Phosphate [cytosol] + Phosphatidylglycerol (dioctadec-11-enoyl, n-C18:1) [periplasm]
   Genes: YP_004995430.1

151. Phosphatidylglycerophosphate transport via ABC system (n-C12:0, periplasm)
   ATP [cytosol] + H2O [cytosol] + Phosphatidylglycerophosphate (didodecanoyl, n-C12:0) [cytosol] → ADP [cytosol] + H+ [cytosol] + Phosphate [cytosol] + Phosphatidylglycerophosphate (didodecanoyl, n-C12:0) [periplasm]
   Genes: YP_004995213.1 or YP_004995430.1

152. Phosphatidylglycerophosphate transport via ABC system (n-C14:0, periplasm)
   ATP [cytosol] + H2O [cytosol] + Phosphatidylglycerophosphate (ditetradecanoyl, n-C14:0) [cytosol] → ADP [cytosol] + H+ [cytosol] + Phosphate [cytosol] + Phosphatidylglycerophosphate (ditetradecanoyl, n-C14:0) [periplasm]
   Genes: YP_004995430.1

153. Phosphatidylglycerophosphate transport via ABC system (n-C14:1, periplasm)
   ATP [cytosol] + H2O [cytosol] + Phosphatidylglycerophosphate (ditetradec-7-enoyl, n-C14:1) [cytosol] → ADP [cytosol] + H+ [cytosol] + Phosphate [cytosol] + Phosphatidylglycerophosphate (ditetradec-7-enoyl, n-C14:1) [periplasm]
   Genes: YP_004995430.1

154. Phosphatidylglycerophosphate transport via ABC system (n-C16:0, periplasm)
   ATP [cytosol] + H2O [cytosol] + Phosphatidylglycerophosphate (dihexadecanoyl, n-C16:0) [cytosol] → ADP [cytosol] + H+ [cytosol] + Phosphate [cytosol] + Phosphatidylglycerophosphate (dihexadecanoyl, n-C16:0) [periplasm]
   Genes: YP_004995213.1 or YP_004995430.1

155. Phosphatidylglycerophosphate transport via ABC system (n-C16:1, periplasm)
   ATP [cytosol] + H2O [cytosol] + Phosphatidylglycerophosphate (dihexadec-9-enoyl, n-C16:1) [cytosol] → ADP [cytosol] + H+ [cytosol] + Phosphate [cytosol] + Phosphatidylglycerophosphate (dihexadec-9-enoyl, n-C16:1) [periplasm]
   Genes: YP_004995213.1 or YP_004995430.1

156. Phosphatidylglycerophosphate transport via ABC system (n-C18:0, periplasm)
   ATP [cytosol] + H2O [cytosol] + Phosphatidylglycerophosphate (dioctadecanoyl, n-C18:0) [cytosol] → ADP [cytosol] + H+ [cytosol] + Phosphate [cytosol] + Phosphatidylglycerophosphate (dioctadecanoyl, n-C18:0) [periplasm]
   Genes: YP_004995213.1 or YP_004995430.1

157. Phosphatidylglycerophosphate transport via ABC system (n-C18:1, periplasm)
   ATP [cytosol] + H2O [cytosol] + Phosphatidylglycerophosphate (dioctadec-11-enoyl, n-C18:1) [cytosol] → ADP [cytosol] + H+ [cytosol] + Phosphate [cytosol] + Phosphatidylglycerophosphate (dioctadec-11-enoyl, n-C18:1) [periplasm]
   Genes: YP_004995213.1 or YP_004995430.1

158. L-phenylalanine reversible transport via proton symport (periplasm)
   H+ [periplasm] + L-Phenylalanine [periplasm] ⇌ H+ [cytosol] + L-Phenylalanine [cytosol]
   Genes: YP_004994876.1 or YP_004995705.1 or YP_004997149.1

159. Na+/Propionate symporter (periplasm)
   Sodium [periplasm] + Propionate (n-C3:0) [periplasm] → Sodium [cytosol] + Propionate (n-C3:0) [cytosol]
   Genes: YP_004995187.1

160. Propanol transport in via proton symport (periplasm)
   H+ [periplasm] + 1-Propanol [periplasm] → H+ [cytosol] + 1-Propanol [cytosol]

161. 3-phenylpropionate transport via proton symport, reversible (periplasm)
   H+ [periplasm] + Phenylpropanoate [periplasm] ⇌ H+ [cytosol] + Phenylpropanoate [cytosol]
   Genes: YP_004995777.1

162. L-Prolinylglycine (Pro-Gly) transport via ABC system (periplasm)
   ATP [cytosol] + H2O [cytosol] + L-Prolinylglycine [periplasm] → ADP [cytosol] + H+ [cytosol] + Phosphate [cytosol] + L-Prolinylglycine [cytosol]

163. L-proline reversible transport via proton symport (periplasm)
   H+ [periplasm] + L-Proline [periplasm] ⇌ H+ [cytosol] + L-Proline [cytosol]
   Genes: YP_004994506.1 or YP_004997141.1 or YP_004997845.1

164. Na+/Proline-L symporter (periplasm)
   Sodium [periplasm] + L-Proline [periplasm] → Sodium [cytosol] + L-Proline [cytosol]
   Genes: YP_004995187.1

165. Putrescine transport in via proton symport
   H+ [periplasm] + Putrescine [periplasm] → H+ [cytosol] + Putrescine [cytosol]
   Genes: YP_004994630.1

166. P XYLtpp
   P-methyltoluene [periplasm] ⇌ P-methyltoluene [cytosol]

167. Pyridoxamine import
   Pyridoxamine [periplasm] → Pyridoxamine [cytosol]

168. Pyridoxine import
   Pyridoxine [periplasm] → Pyridoxine [cytosol]

169. Salmochelin S4 transport via ABC system periplasm
   ATP [cytosol] + H2O [cytosol] + Salmochelin-S4 [cytosol] → ADP [cytosol] + H+ [cytosol] + Phosphate [cytosol] + Salmochelin-S4 [periplasm]
   Genes: YP_004994796.1 or YP_004997865.1

170. L-serine via sodium symport (periplasm)
   Sodium [periplasm] + L-Serine [periplasm] → Sodium [cytosol] + L-Serine [cytosol]
   Genes: YP_004995195.1

171. Shikimate transport in via proton symport (periplasm)
   H+ [periplasm] + Shikimate [periplasm] → H+ [cytosol] + Shikimate [cytosol]
   Genes: YP_004994945.1 or YP_004997303.1

172. Sulfite transport via ABC system (periplasm)
   ATP [cytosol] + H2O [cytosol] + Sulfite [periplasm] → ADP [cytosol] + H+ [cytosol] + Phosphate [cytosol] + Sulfite [cytosol]
   Genes: YP_004996270.1 and YP_004996271.1 and YP_004996272.1 and YP_004996939.1

173. Sulfoacetate transport via ABC system (periplasm)
   ATP [cytosol] + H2O [cytosol] + Sulfoacetate [periplasm] → ADP [cytosol] + H+ [cytosol] + Phosphate [cytosol] + Sulfoacetate [cytosol]
   Genes: (YP_004995905.1 and YP_004997211.1 and YP_004997212.1) or (YP_004997211.1 and YP_004997212.1 and YP_004997214.1)

174. T4HCINNM transport via diffusion  periplasm
   Trans 4 Hydroxycinnamate [periplasm] ⇌ Trans 4 Hydroxycinnamate [cytosol]

175. Taurine transport via ABC system (periplasm), EC 3.6.3.36
   ATP [cytosol] + H2O [cytosol] + Taurine [periplasm] → ADP [cytosol] + H+ [cytosol] + Phosphate [cytosol] + Taurine [cytosol]
   Genes: (YP_004995093.1 and YP_004995094.1 and YP_004995095.1) or (YP_004997211.1 and YP_004997212.1 and YP_004997215.1)

176. Thiamine transport via ABC system (periplasm)
   ATP [cytosol] + H2O [cytosol] + Thiamin [periplasm] → ADP [cytosol] + H+ [cytosol] + Phosphate [cytosol] + Thiamin [cytosol]

177. Thymidine transport in via proton symport (periplasm)
   H+ [periplasm] + Thymidine [periplasm] ⇌ H+ [cytosol] + Thymidine [cytosol]

178. Toluene transport via diffusion
   Toluene [periplasm] ⇌ Toluene [cytosol]

179. L-tryptophan reversible transport via proton symport (periplasm)
   H+ [periplasm] + L-Tryptophan [periplasm] ⇌ H+ [cytosol] + L-Tryptophan [cytosol]
   Genes: YP_004994876.1 or YP_004997149.1

180. L-tyrosine reversible transport via proton symport (periplasm)
   H+ [periplasm] + L-Tyrosine [periplasm] ⇌ H+ [cytosol] + L-Tyrosine [cytosol]
   Genes: YP_004994876.1 or YP_004995705.1 or YP_004997149.1

181. UHBZ1t LPAREN pp RPAREN
   H+ [periplasm] + 4-Hydroxybenzoate [periplasm] ⇌ 4-Hydroxybenzoate [cytosol] + H+ [cytosol]
   Genes: YP_004995634.1

182. Uracil transport in via proton symport (periplasm)
   H+ [periplasm] + Uracil [periplasm] → H+ [cytosol] + Uracil [cytosol]
   Genes: YP_004996549.1 or YP_004997191.1

183. Urea transport via facilitate diffusion (periplasm)
   Urea [periplasm] ⇌ Urea [cytosol]

184. L-valine reversible transport via proton symport (periplasm)
   H+ [periplasm] + L-Valine [periplasm] ⇌ H+ [cytosol] + L-Valine [cytosol]
   Genes: YP_004995689.1 or (YP_004995126.1 and YP_004995127.1)

185. Vanillateproton symport transport
   H+ [periplasm] + Vanillate [periplasm] ⇌ H+ [cytosol] + Vanillate [cytosol]
   Genes: YP_004994668.1

186. Vanillinproton symport transport
   H+ [periplasm] + Vanillin [periplasm] ⇌ H+ [cytosol] + Vanillin [cytosol]
   Genes: YP_004994668.1

187. Xanthine transport in via proton symport (periplasm)
   H+ [periplasm] + Xanthine [periplasm] → H+ [cytosol] + Xanthine [cytosol]
   Genes: YP_004996566.1

188. L-arabinose transport via proton symport (periplasm)
   L-Arabinose [periplasm] + H+ [periplasm] ⇌ L-Arabinose [cytosol] + H+ [cytosol]
   Genes: YP_004995091.1

189. L-arabinose transport via proton antiport (periplasm)
   L-Arabinose [cytosol] + H+ [periplasm] → H+ [cytosol] + L-Arabinose [periplasm]
   Genes: YP_004997351.1

190. L-arginine transport via ABC system (periplasm), EC 3.6.3.21
   ATP [cytosol] + H2O [cytosol] + L-Arginine [periplasm] → ADP [cytosol] + L-Arginine [cytosol] + H+ [cytosol] + Phosphate [cytosol]
   Genes: (YP_004996060.1 and YP_004996061.1 and YP_004996062.1) or (YP_004996060.1 and YP_004996061.1 and YP_004996062.1 and YP_004996063.1)

191. Arginine/ornithine antiporter (periplasm)
   Ornithine [cytosol] + L-Arginine [periplasm] ⇌ L-Arginine [cytosol] + Ornithine [periplasm]
   Genes: YP_004994468.1

192. L-arginine transport out via proton antiport (cytoplasm to periplasm)
   L-Arginine [cytosol] + H+ [periplasm] → H+ [cytosol] + L-Arginine [periplasm]
   Genes: YP_004994595.1

193. Ornithine transport via ABC system (periplasm), EC 3.6.3.21
   ATP [cytosol] + H2O [cytosol] + Ornithine [periplasm] → ADP [cytosol] + H+ [cytosol] + Ornithine [cytosol] + Phosphate [cytosol]
   Genes: (YP_004996060.1 and YP_004996061.1 and YP_004996062.1) or (YP_004996060.1 and YP_004996061.1 and YP_004996062.1 and YP_004996063.1)

194. Arsenate reversible transport via symport (periplasm)
   H+ [periplasm] + Arsenate [periplasm] ⇌ Arsenate [cytosol] + H+ [cytosol]

195. Arsenate transporter via sodium antiport (periplasm)
   Arsenate [cytosol] + Sodium [periplasm] → Sodium [cytosol] + Arsenate [periplasm]
   Genes: YP_004995105.1

196. D-arabinose transport via proton symport (periplasm)
   H+ [periplasm] + D Arabinose [periplasm] → H+ [cytosol] + D Arabinose [cytosol]
   Genes: YP_004995091.1

197. D-arabinose transport via proton antiport (periplasm)
   H+ [periplasm] + D Arabinose [cytosol] → H+ [cytosol] + D Arabinose [periplasm]
   Genes: YP_004997351.1

198. L-lysine transport via ABC system (periplasm), EC 3.6.3.21
   ATP [cytosol] + H2O [cytosol] + L-Lysine [periplasm] → ADP [cytosol] + H+ [cytosol] + L-Lysine [cytosol] + Phosphate [cytosol]
   Genes: (YP_004996060.1 and YP_004996061.1 and YP_004996062.1) or (YP_004996060.1 and YP_004996061.1 and YP_004996062.1 and YP_004996063.1)

199. L-lysine transport out via proton antiport (cytoplasm to periplasm)
   L-Lysine [cytosol] + H+ [periplasm] → H+ [cytosol] + L-Lysine [periplasm]
   Genes: YP_004994595.1 or YP_004997612.1

200. L-lysine transport in via proton symport (periplasm)
   H+ [periplasm] + L-Lysine [periplasm] → H+ [cytosol] + L-Lysine [cytosol]
   Genes: YP_004996568.1

201. Succinate transport via proton symport (2 H) (periplasm)
   2 H+ [periplasm] + Succinate [periplasm] → 2 H+ [cytosol] + Succinate [cytosol]
   Genes: YP_004996040.1

202. Tartrate/succinate antiporter (periplasm)
   Succinate [cytosol] + L-tartrate [periplasm] ⇌ L-tartrate [cytosol] + Succinate [periplasm]

203. L-threonine efflux transport via proton antiport (periplasm)
   L-Threonine [cytosol] + H+ [periplasm] → H+ [cytosol] + L-Threonine [periplasm]
   Genes: YP_004994408.1 or YP_004996886.1

204. L-threonine  via sodium symport (periplasm)
   Sodium [periplasm] + L-Threonine [periplasm] → Sodium [cytosol] + L-Threonine [cytosol]
   Genes: YP_004995195.1

Subsystem: Transport, Inner Membrane